One subsystem of AGORA2 Parabacteroides merdae CL03T12C32, a genome-scale metabolic model of Parabacteroides merdae CL03T12C32, version 2.01: 583 reactions (part 3 of 3).
Reactions are grouped by the subsystem they have in other AGORA2 strains.

385. L-methionine transport via ABC system, periplasmatic
   ATP [cytoplasm] + H2O [cytoplasm] + L-methionine [periplasm] → ADP [cytoplasm] + H+ [cytoplasm] + L-methionine [cytoplasm] + phosphate [cytoplasm]

386. L-methionine reversible transport via proton symport, periplasmatic
   H+ [periplasm] + L-methionine [periplasm] ⇌ H+ [cytoplasm] + L-methionine [cytoplasm]

387. magnesium diffusion extracellular to periplasm
   magnesium [extracellular] ⇌ magnesium [periplasm]

388. magnesium transport via ABC system, periplasmatic
   ATP [cytoplasm] + H2O [cytoplasm] + magnesium [periplasm] → ADP [cytoplasm] + H+ [cytoplasm] + magnesium [cytoplasm] + phosphate [cytoplasm]

389. magnesium transport in/out via permease (no H+), periplasmatic
   magnesium [cytoplasm] ⇌ magnesium [periplasm]

390. Misonidazole Glucuronide diffusion extracellular to periplasm
   Misonidazole Glucuronide [extracellular] ⇌ Misonidazole Glucuronide [periplasm]

391. Misonidazole diffusion extracellular to periplasm
   Misonidazole [extracellular] ⇌ Misonidazole [periplasm]

392. Menaquinone Secretion/ Uptake (Menaquinone 8), periplasmatic
   Menaquinone 8 [cytoplasm] ⇌ Menaquinone 8 [periplasm]

393. Menaquinone 8 diffusion extracellular to periplasm
   Menaquinone 8 [extracellular] ⇌ Menaquinone 8 [periplasm]

394. Mn2+ diffusion extracellular to periplasm
   Mn2+ [extracellular] ⇌ Mn2+ [periplasm]

395. manganese transport in via proton symport, periplasmatic
   H+ [periplasm] + Mn2+ [periplasm] → H+ [cytoplasm] + Mn2+ [cytoplasm]

396. Morphine 3-Glucuronide diffusion extracellular to periplasm
   Morphine 3-Glucuronide [extracellular] ⇌ Morphine 3-Glucuronide [periplasm]

397. Morphine 6-Glucuronide diffusion extracellular to periplasm
   Morphine 6-Glucuronide [extracellular] ⇌ Morphine 6-Glucuronide [periplasm]

398. Morphine diffusion extracellular to periplasm
   Morphine [extracellular] ⇌ Morphine [periplasm]

399. Metronidazole Beta-D-Glucuronide diffusion extracellular to periplasm
   Metronidazole Beta-D-Glucuronide [extracellular] ⇌ Metronidazole Beta-D-Glucuronide [periplasm]

400. Metronidazole diffusion extracellular to periplasm
   Metronidazole [extracellular] ⇌ Metronidazole [periplasm]

401. Sodium diffusion extracellular to periplasm
   Sodium [extracellular] ⇌ Sodium [periplasm]

402. Sodium Proton Antiporter (H:Na Is 1:1), periplasmatic
   H+ [periplasm] + Sodium [cytoplasm] ⇌ H+ [cytoplasm] + Sodium [periplasm]

403. Nitrosochloramphenicol diffusion extracellular to periplasm
   Nitrosochloramphenicol [extracellular] ⇌ Nitrosochloramphenicol [periplasm]

404. Nitrosochloramphenicol transport, reversible, hypothetical reaction, periplasmatic
   Nitrosochloramphenicol [periplasm] ⇌ Nitrosochloramphenicol [cytoplasm]

405. Transport of Ammonium ion, periplasmatic
   Ammonium [periplasm] ⇌ Ammonium [cytoplasm]

406. Ammonium diffusion extracellular to periplasm
   Ammonium [extracellular] ⇌ Ammonium [periplasm]

407. Nitrate diffusion extracellular to periplasm
   Nitrate [extracellular] ⇌ Nitrate [periplasm]

408. Nisoldipine (M5) Glucuronide diffusion extracellular to periplasm
   Nisoldipine (M5) Glucuronide [extracellular] ⇌ Nisoldipine (M5) Glucuronide [periplasm]

409. Nisoldipine (M5) diffusion extracellular to periplasm
   Nisoldipine (M5) [extracellular] ⇌ Nisoldipine (M5) [periplasm]

410. Norverapamil Glucuronide diffusion extracellular to periplasm
   Norverapamil Glucuronide [extracellular] ⇌ Norverapamil Glucuronide [periplasm]

411. Norverapamil diffusion extracellular to periplasm
   Norverapamil [extracellular] ⇌ Norverapamil [periplasm]

412. Nitrazepam, Benzalin, Neozepam diffusion extracellular to periplasm
   Nitrazepam, Benzalin, Neozepam [extracellular] ⇌ Nitrazepam, Benzalin, Neozepam [periplasm]

413. Nitrazepam transport, reversible, hypothetical reaction, periplasmatic
   Nitrazepam, Benzalin, Neozepam [periplasm] ⇌ Nitrazepam, Benzalin, Neozepam [cytoplasm]

414. N-Hydroxylated Phenacetin Glucuronide diffusion extracellular to periplasm
   N-Hydroxylated Phenacetin Glucuronide [extracellular] ⇌ N-Hydroxylated Phenacetin Glucuronide [periplasm]

415. N-Hydroxylated Phenacetin diffusion extracellular to periplasm
   N-Hydroxylated Phenacetin [extracellular] ⇌ N-Hydroxylated Phenacetin [periplasm]

416. O2 transport in via diffusion, periplasmatic
   O2 [periplasm] → O2 [cytoplasm]

417. O2 diffusion extracellular to periplasm
   O2 [extracellular] ⇌ O2 [periplasm]

418. O-Desmethylepigalantamine Glucuronide diffusion extracellular to periplasm
   O-Desmethylepigalantamine Glucuronide [extracellular] ⇌ O-Desmethylepigalantamine Glucuronide [periplasm]

419. O-Desmethylepigalantamine diffusion extracellular to periplasm
   O-Desmethylepigalantamine [extracellular] ⇌ O-Desmethylepigalantamine [periplasm]

420. O-Desmethylgalantamine Glucuronide diffusion extracellular to periplasm
   O-Desmethylgalantamine Glucuronide [extracellular] ⇌ O-Desmethylgalantamine Glucuronide [periplasm]

421. O-Desmethylgalantamine diffusion extracellular to periplasm
   O-Desmethylgalantamine [extracellular] ⇌ O-Desmethylgalantamine [periplasm]

422. Etravarine Monohydroxylated Glucuronide (M7) diffusion extracellular to periplasm
   Etravarine Monohydroxylated Glucuronide (M7) [extracellular] ⇌ Etravarine Monohydroxylated Glucuronide (M7) [periplasm]

423. Etravarine Monohydroxylated (M1, M2, M3) diffusion extracellular to periplasm
   Etravarine Monohydroxylated (M1, M2, M3) [extracellular] ⇌ Etravarine Monohydroxylated (M1, M2, M3) [periplasm]

424. Phenobarbital O-Glucuronide diffusion extracellular to periplasm
   Phenobarbital O-Glucuronide [extracellular] ⇌ Phenobarbital O-Glucuronide [periplasm]

425. P-Hydroxyphenobarbital diffusion extracellular to periplasm
   P-Hydroxyphenobarbital [extracellular] ⇌ P-Hydroxyphenobarbital [periplasm]

426. Lead diffusion extracellular to periplasm
   Lead [extracellular] ⇌ Lead [periplasm]

427. Lead (Pb+2) ABC transporter, periplasmatic
   ATP [cytoplasm] + H2O [cytoplasm] + Lead [cytoplasm] → ADP [cytoplasm] + H+ [cytoplasm] + Lead [periplasm] + phosphate [cytoplasm]

428. Protoheme diffusion extracellular to periplasm
   Protoheme [extracellular] ⇌ Protoheme [periplasm]

429. Heme transport via ABC system, periplasmatic
   ATP [cytoplasm] + H2O [cytoplasm] + Protoheme [periplasm] → ADP [cytoplasm] + H+ [cytoplasm] + Protoheme [cytoplasm] + phosphate [cytoplasm]

430. 3-(3-Hydroxyphenyl)Propionate Glucuronide diffusion extracellular to periplasm
   3-(3-Hydroxyphenyl)Propionate Glucuronide [extracellular] ⇌ 3-(3-Hydroxyphenyl)Propionate Glucuronide [periplasm]

431. p-hydroxyphenylpropionic acid diffusion extracellular to periplasm
   p-hydroxyphenylpropionic acid [extracellular] ⇌ p-hydroxyphenylpropionic acid [periplasm]

432. Phenacetin Glucuronide diffusion extracellular to periplasm
   Phenacetin Glucuronide [extracellular] ⇌ Phenacetin Glucuronide [periplasm]

433. Pimelate diffusion extracellular to periplasm
   Pimelate [extracellular] ⇌ Pimelate [periplasm]

434. pimelate transport via diffusion, reversible, periplasmatic
   Pimelate [periplasm] ⇌ Pimelate [cytoplasm]

435. phosphate transport via ABC system, periplasmatic
   ATP [cytoplasm] + H2O [cytoplasm] + phosphate [periplasm] → ADP [cytoplasm] + H+ [cytoplasm] + 2 phosphate [cytoplasm]

436. PIt6b irreversible, periplasmatic
   H+ [periplasm] + phosphate [periplasm] → H+ [cytoplasm] + phosphate [cytoplasm]

437. PIt7ir, periplasmatic
   3 Sodium [periplasm] + phosphate [periplasm] → 3 Sodium [cytoplasm] + phosphate [cytoplasm]

438. hydrogenphosphate diffusion extracellular to periplasm
   phosphate [extracellular] ⇌ phosphate [periplasm]

439. Propionate transport via proton symport reversible, periplasmatic
   H+ [cytoplasm] + Propionate [cytoplasm] ⇌ H+ [periplasm] + Propionate [periplasm]

440. propionate diffusion extracellular to periplasm
   Propionate [extracellular] ⇌ Propionate [periplasm]

441. Diphosphate export via proton symport, periplasmatic
   H+ [cytoplasm] + Diphosphate [cytoplasm] → H+ [periplasm] + Diphosphate [periplasm]

442. Diphosphate diffusion extracellular to periplasm
   Diphosphate [extracellular] ⇌ Diphosphate [periplasm]

443. Probenecid Acyl Beta-D-Glucuronide diffusion extracellular to periplasm
   Probenecid Acyl Beta-D-Glucuronide [extracellular] ⇌ Probenecid Acyl Beta-D-Glucuronide [periplasm]

444. Probenecid diffusion extracellular to periplasm
   Probenecid [extracellular] ⇌ Probenecid [periplasm]

445. Prontosil Glucuronide diffusion extracellular to periplasm
   Prontosil Glucuronide [extracellular] ⇌ Prontosil Glucuronide [periplasm]

446. Prontosil diffusion extracellular to periplasm
   Prontosil [extracellular] ⇌ Prontosil [periplasm]

447. Propranolol Glucuronide diffusion extracellular to periplasm
   Propranolol Glucuronide [extracellular] ⇌ Propranolol Glucuronide [periplasm]

448. Propranolol diffusion extracellular to periplasm
   Propranolol [extracellular] ⇌ Propranolol [periplasm]

449. L-proline diffusion extracellular to periplasm
   L-proline [extracellular] ⇌ L-proline [periplasm]

450. proline transporter, periplasmatic
   Sodium [periplasm] + L-proline [periplasm] ⇌ Sodium [cytoplasm] + L-proline [cytoplasm]

451. Paroxetine Mii Glucuronide diffusion extracellular to periplasm
   Paroxetine Mii Glucuronide [extracellular] ⇌ Paroxetine Mii Glucuronide [periplasm]

452. Paroxetine Mii diffusion extracellular to periplasm
   Paroxetine Mii [extracellular] ⇌ Paroxetine Mii [periplasm]

453. Paroxetine Mi Glucuronide diffusion extracellular to periplasm
   Paroxetine Mi Glucuronide [extracellular] ⇌ Paroxetine Mi Glucuronide [periplasm]

454. Paroxetine Mi diffusion extracellular to periplasm
   Paroxetine Mi [extracellular] ⇌ Paroxetine Mi [periplasm]

455. Putrescine diffusion extracellular to periplasm
   Putrescine [extracellular] ⇌ Putrescine [periplasm]

456. Putrescine-ABC transport, periplasmatic, EC 3.6.3.31
   ATP [cytoplasm] + H2O [cytoplasm] + Putrescine [periplasm] → ADP [cytoplasm] + H+ [cytoplasm] + phosphate [cytoplasm] + Putrescine [cytoplasm]

457. pitavastatin-glucuronide diffusion extracellular to periplasm
   pitavastatin-glucuronide [extracellular] ⇌ pitavastatin-glucuronide [periplasm]

458. pitavastatin diffusion extracellular to periplasm
   pitavastatin [extracellular] ⇌ pitavastatin [periplasm]

459. pravastatin glucuronide diffusion extracellular to periplasm
   pravastatin glucuronide [extracellular] ⇌ pravastatin glucuronide [periplasm]

460. pravastatin diffusion extracellular to periplasm
   pravastatin [extracellular] ⇌ pravastatin [periplasm]

461. Lactam N-Glucuronide Of R406 diffusion extracellular to periplasm
   Lactam N-Glucuronide Of R406 [extracellular] ⇌ Lactam N-Glucuronide Of R406 [periplasm]

462. R406 diffusion extracellular to periplasm
   R406 [extracellular] ⇌ R406 [periplasm]

463. Glucuronide R529 diffusion extracellular to periplasm
   Glucuronide R529 [extracellular] ⇌ Glucuronide R529 [periplasm]

464. R529 diffusion extracellular to periplasm
   R529 [extracellular] ⇌ R529 [periplasm]

465. R788 (Fostamatinib) diffusion extracellular to periplasm
   R788 (Fostamatinib) [extracellular] ⇌ R788 (Fostamatinib) [periplasm]

466. Raffinose diffusion extracellular to periplasm
   Raffinose [extracellular] ⇌ Raffinose [periplasm]

467. raffinose transport via ABC system (import), periplasmatic
   ATP [cytoplasm] + H2O [cytoplasm] + Raffinose [periplasm] → ADP [cytoplasm] + H+ [cytoplasm] + phosphate [cytoplasm] + Raffinose [cytoplasm]

468. regorafenib-N-β-glucuronide diffusion extracellular to periplasm
   regorafenib-N-β-glucuronide [extracellular] ⇌ regorafenib-N-β-glucuronide [periplasm]

469. Regorafenib diffusion extracellular to periplasm
   Regorafenib [extracellular] ⇌ Regorafenib [periplasm]

470. Repaglinide Acyl-Beta-D-Glucuronide diffusion extracellular to periplasm
   Repaglinide Acyl-Beta-D-Glucuronide [extracellular] ⇌ Repaglinide Acyl-Beta-D-Glucuronide [periplasm]

471. Repaglinide diffusion extracellular to periplasm
   Repaglinide [extracellular] ⇌ Repaglinide [periplasm]

472. L-Rhamnose diffusion extracellular to periplasm
   L-Rhamnose [extracellular] ⇌ L-Rhamnose [periplasm]

473. L-rhamnose transport via proton symport, periplasmatic
   H+ [periplasm] + L-Rhamnose [periplasm] ⇌ H+ [cytoplasm] + L-Rhamnose [cytoplasm]

474. SKF 104557 Carbamyl Glucuronide diffusion extracellular to periplasm
   SKF 104557 Carbamyl Glucuronide [extracellular] ⇌ SKF 104557 Carbamyl Glucuronide [periplasm]

475. SKF 104557  (N-Despropyl Ropinirole) diffusion extracellular to periplasm
   SKF 104557 (N-Despropyl Ropinirole) [extracellular] ⇌ SKF 104557 (N-Despropyl Ropinirole) [periplasm]

476. SKF 96990 Glucuronide diffusion extracellular to periplasm
   SKF 96990 Glucuronide [extracellular] ⇌ SKF 96990 Glucuronide [periplasm]

477. SKF 96990 diffusion extracellular to periplasm
   SKF 96990 [extracellular] ⇌ SKF 96990 [periplasm]

478. SKF 89124 Glucuronide diffusion extracellular to periplasm
   SKF 89124 Glucuronide [extracellular] ⇌ SKF 89124 Glucuronide [periplasm]

479. Hydroxy Ropinirole diffusion extracellular to periplasm
   Hydroxy Ropinirole [extracellular] ⇌ Hydroxy Ropinirole [periplasm]

480. rosuvastatin-glucuronide diffusion extracellular to periplasm
   rosuvastatin-glucuronide [extracellular] ⇌ rosuvastatin-glucuronide [periplasm]

481. rosuvastatin diffusion extracellular to periplasm
   rosuvastatin [extracellular] ⇌ rosuvastatin [periplasm]

482. Salicin diffusion extracellular to periplasm
   Salicin [extracellular] ⇌ Salicin [periplasm]

483. salicin transport via PEP:Pyr PTS, periplasmatic
   Phosphoenolpyruvate [cytoplasm] + Salicin [periplasm] → Pyruvate [cytoplasm] + Salicin 6-phosphate [cytoplasm]

484. Sb-611855 (Intermediate Of M3) diffusion extracellular to periplasm
   Sb-611855 (Intermediate Of M3) [extracellular] ⇌ Sb-611855 (Intermediate Of M3) [periplasm]

485. Sb_Y (Intermediate Of M4) diffusion extracellular to periplasm
   Sb_Y (Intermediate Of M4) [extracellular] ⇌ Sb_Y (Intermediate Of M4) [periplasm]

486. SCH 488128 diffusion extracellular to periplasm
   SCH 488128 [extracellular] ⇌ SCH 488128 [periplasm]

487. SCH 57871 Glucuronide diffusion extracellular to periplasm
   SCH 57871 Glucuronide [extracellular] ⇌ SCH 57871 Glucuronide [periplasm]

488. SCH 57871 diffusion extracellular to periplasm
   SCH 57871 [extracellular] ⇌ SCH 57871 [periplasm]

489. L-serine diffusion extracellular to periplasm
   L-serine [extracellular] ⇌ L-serine [periplasm]

490. L-serine reversible transport via proton symport, periplasmatic
   H+ [periplasm] + L-serine [periplasm] ⇌ H+ [cytoplasm] + L-serine [cytoplasm]

491. Nw 1689 Acyl Glucuronide diffusion extracellular to periplasm
   Nw 1689 Acyl Glucuronide [extracellular] ⇌ Nw 1689 Acyl Glucuronide [periplasm]

492. Nw 1689 (N-Dealkylated Safinamide) diffusion extracellular to periplasm
   Nw 1689 (N-Dealkylated Safinamide) [extracellular] ⇌ Nw 1689 (N-Dealkylated Safinamide) [periplasm]

493. Sulfathiazole Glucuronide diffusion extracellular to periplasm
   Sulfathiazole Glucuronide [extracellular] ⇌ Sulfathiazole Glucuronide [periplasm]

494. Sulfathiazole diffusion extracellular to periplasm
   Sulfathiazole [extracellular] ⇌ Sulfathiazole [periplasm]

495. simvastatin-acyl-glucuronide diffusion extracellular to periplasm
   simvastatin-acyl-glucuronide [extracellular] ⇌ simvastatin-acyl-glucuronide [periplasm]

496. 2-Sulfamoylacetylphenol Glucuronide diffusion extracellular to periplasm
   2-Sulfamoylacetylphenol Glucuronide [extracellular] ⇌ 2-Sulfamoylacetylphenol Glucuronide [periplasm]

497. 2-Sulfamoylacetylphenol diffusion extracellular to periplasm
   2-Sulfamoylacetylphenol [extracellular] ⇌ 2-Sulfamoylacetylphenol [periplasm]

498. simvastatin dihydroxy acid form diffusion extracellular to periplasm
   simvastatin dihydroxy acid form [extracellular] ⇌ simvastatin dihydroxy acid form [periplasm]

499. SN38 glucuronide diffusion extracellular to periplasm
   SN38 glucuronide [extracellular] ⇌ SN38 glucuronide [periplasm]

500. SN-38 diffusion extracellular to periplasm
   SN-38 [extracellular] ⇌ SN-38 [periplasm]

501. sulfate diffusion extracellular to periplasm
   sulfate [extracellular] ⇌ sulfate [periplasm]

502. sulfate transport in via proton symport, periplasmatic
   H+ [periplasm] + sulfate [periplasm] ⇌ H+ [cytoplasm] + sulfate [cytoplasm]

503. Spermidine diffusion extracellular to periplasm
   Spermidine [extracellular] ⇌ Spermidine [periplasm]

504. spermidine transport via ABC system, periplasmatic, EC 3.6.3.31
   ATP [cytoplasm] + H2O [cytoplasm] + Spermidine [periplasm] → ADP [cytoplasm] + H+ [cytoplasm] + phosphate [cytoplasm] + Spermidine [cytoplasm]

505. Sulfinpyrazone Glucuronide diffusion extracellular to periplasm
   Sulfinpyrazone Glucuronide [extracellular] ⇌ Sulfinpyrazone Glucuronide [periplasm]

506. Sulfinpyrazone Sulfone Glucuronide diffusion extracellular to periplasm
   Sulfinpyrazone Sulfone Glucuronide [extracellular] ⇌ Sulfinpyrazone Sulfone Glucuronide [periplasm]

507. Sulfinpyrazone Sulfone diffusion extracellular to periplasm
   Sulfinpyrazone Sulfone [extracellular] ⇌ Sulfinpyrazone Sulfone [periplasm]

508. Sulfinpyrazone diffusion extracellular to periplasm
   Sulfinpyrazone [extracellular] ⇌ Sulfinpyrazone [periplasm]

509. Sorivudine diffusion extracellular to periplasm
   Sorivudine [extracellular] ⇌ Sorivudine [periplasm]

510. Sorivudine transport in via proton symport, periplasmatic
   H+ [periplasm] + Sorivudine [periplasm] → H+ [cytoplasm] + Sorivudine [cytoplasm]

511. Sitagliptin M3 (Ether Glucuronide Conjugate Of A Hydroxylated Derivative) diffusion extracellular to periplasm
   Sitagliptin M3 (Ether Glucuronide Conjugate Of A Hydroxylated Derivative) [extracellular] ⇌ Sitagliptin M3 (Ether Glucuronide Conjugate Of A Hydroxylated Derivative) [periplasm]

512. Sitagliptin M4 (N-Carbomyl Glucuronide Conjugate) diffusion extracellular to periplasm
   Sitagliptin M4 (N-Carbomyl Glucuronide Conjugate) [extracellular] ⇌ Sitagliptin M4 (N-Carbomyl Glucuronide Conjugate) [periplasm]

513. Sitagliptin diffusion extracellular to periplasm
   Sitagliptin [extracellular] ⇌ Sitagliptin [periplasm]

514. starch, structure 1 (1,6-{7[1,4-Glc], 4[1,4-Glc]}) diffusion extracellular to periplasm
   starch, structure 1 (1,6-{7[1,4-Glc], 4[1,4-Glc]}) [extracellular] ⇌ starch, structure 1 (1,6-{7[1,4-Glc], 4[1,4-Glc]}) [periplasm]

515. starch, structure 2 (1,6-{2[1,4-Glc], [1,4-Glc]}) diffusion extracellular to periplasm
   starch, structure 2 (1,6-{2[1,4-Glc], [1,4-Glc]}) [extracellular] ⇌ starch, structure 2 (1,6-{2[1,4-Glc], [1,4-Glc]}) [periplasm]

516. Stachyose diffusion extracellular to periplasm
   Stachyose [extracellular] ⇌ Stachyose [periplasm]

517. stachyose transport via ABC system (import), periplasmatic
   ATP [cytoplasm] + H2O [cytoplasm] + Stachyose [periplasm] → ADP [cytoplasm] + H+ [cytoplasm] + phosphate [cytoplasm] + Stachyose [cytoplasm]

518. Succinate diffusion extracellular to periplasm
   Succinate [extracellular] ⇌ Succinate [periplasm]

519. succinate transport via proton symport, periplasmatic
   H+ [periplasm] + Succinate [periplasm] ⇌ H+ [cytoplasm] + Succinate [cytoplasm]

520. Sucrose diffusion extracellular to periplasm
   Sucrose [extracellular] ⇌ Sucrose [periplasm]

521. sucrose transport in via proton symport, periplasmatic
   H+ [periplasm] + Sucrose [periplasm] → H+ [cytoplasm] + Sucrose [cytoplasm]

522. S-4-Hydroxywarfarin Glucuronate diffusion extracellular to periplasm
   S-4-Hydroxywarfarin Glucuronate [extracellular] ⇌ S-4-Hydroxywarfarin Glucuronate [periplasm]

523. S-4-Hydroxywarfarin diffusion extracellular to periplasm
   S-4-Hydroxywarfarin [extracellular] ⇌ S-4-Hydroxywarfarin [periplasm]

524. S-6-Hydroxywarfarin Glucuronate diffusion extracellular to periplasm
   S-6-Hydroxywarfarin Glucuronate [extracellular] ⇌ S-6-Hydroxywarfarin Glucuronate [periplasm]

525. S-6-Hydroxywarfarin diffusion extracellular to periplasm
   S-6-Hydroxywarfarin [extracellular] ⇌ S-6-Hydroxywarfarin [periplasm]

526. N-(2-Methyl-3-Chlorophenyl)-Anthranilic Acid diffusion extracellular to periplasm
   N-(2-Methyl-3-Chlorophenyl)-Anthranilic Acid [extracellular] ⇌ N-(2-Methyl-3-Chlorophenyl)-Anthranilic Acid [periplasm]

527. Taurine diffusion extracellular to periplasm
   Taurine [extracellular] ⇌ Taurine [periplasm]

528. taurine transport via ABC system, periplasmatic, EC 3.6.3.36
   ATP [cytoplasm] + H2O [cytoplasm] + Taurine [periplasm] → ADP [cytoplasm] + H+ [cytoplasm] + phosphate [cytoplasm] + Taurine [cytoplasm]

529. Taurocholate diffusion extracellular to periplasm
   taurocholate [extracellular] ⇌ taurocholate [periplasm]

530. taurochenodeoxycholate diffusion extracellular to periplasm
   taurochenodeoxycholate [extracellular] ⇌ taurochenodeoxycholate [periplasm]

531. Taurodeoxycholic acid diffusion extracellular to periplasm
   Taurodeoxycholic acid [extracellular] ⇌ Taurodeoxycholic acid [periplasm]

532. Troglitazone Glucuronide diffusion extracellular to periplasm
   Troglitazone Glucuronide [extracellular] ⇌ Troglitazone Glucuronide [periplasm]

533. Troglitazone diffusion extracellular to periplasm
   Troglitazone [extracellular] ⇌ Troglitazone [periplasm]

534. thiomethyl-sulphoxide-conjugate-acetaminophen diffusion extracellular to periplasm
   thiomethyl-sulphoxide-conjugate-acetaminophen [extracellular] ⇌ thiomethyl-sulphoxide-conjugate-acetaminophen [periplasm]

535. Thymidine diffusion extracellular to periplasm
   Thymidine [extracellular] ⇌ Thymidine [periplasm]

536. Thymidine Transport in via Proton Symport Reversible, periplasmatic
   H+ [periplasm] + Thymidine [periplasm] ⇌ H+ [cytoplasm] + Thymidine [cytoplasm]

537. Tolfenamic Acid 1A diffusion extracellular to periplasm
   Tolfenamic Acid 1A [extracellular] ⇌ Tolfenamic Acid 1A [periplasm]

538. Tolfenamic Acid 1B diffusion extracellular to periplasm
   Tolfenamic Acid 1B [extracellular] ⇌ Tolfenamic Acid 1B [periplasm]

539. Tolfenamic Acid 1X diffusion extracellular to periplasm
   Tolfenamic Acid 1X [extracellular] ⇌ Tolfenamic Acid 1X [periplasm]

540. Tolfenamic Acid 2A diffusion extracellular to periplasm
   Tolfenamic Acid 2A [extracellular] ⇌ Tolfenamic Acid 2A [periplasm]

541. Tolfenamic Acid 2 diffusion extracellular to periplasm
   Tolfenamic Acid 2 [extracellular] ⇌ Tolfenamic Acid 2 [periplasm]

542. Tolfenamic Acid 3 diffusion extracellular to periplasm
   Tolfenamic Acid 3 [extracellular] ⇌ Tolfenamic Acid 3 [periplasm]

543. Tolfenamic Acid 4 diffusion extracellular to periplasm
   Tolfenamic Acid 4 [extracellular] ⇌ Tolfenamic Acid 4 [periplasm]

544. N-(2-Hydroxymethyl-3-Chlorophenyl)-Anthranilic Acid  diffusion extracellular to periplasm
   N-(2-Hydroxymethyl-3-Chlorophenyl)-Anthranilic Acid [extracellular] ⇌ N-(2-Hydroxymethyl-3-Chlorophenyl)-Anthranilic Acid [periplasm]

545. N-(2-Hydroxymethyl-3-Chloro-4-Hydroxyphenyl)-Anthranilic Acid  diffusion extracellular to periplasm
   N-(2-Hydroxymethyl-3-Chloro-4-Hydroxyphenyl)-Anthranilic Acid [extracellular] ⇌ N-(2-Hydroxymethyl-3-Chloro-4-Hydroxyphenyl)-Anthranilic Acid [periplasm]

546. N-(2-Formyl-3-Chlorophenyl) Anthranilic Acid  diffusion extracellular to periplasm
   N-(2-Formyl-3-Chlorophenyl) Anthranilic Acid [extracellular] ⇌ N-(2-Formyl-3-Chlorophenyl) Anthranilic Acid [periplasm]

547. Tolfenamic Acid M4A diffusion extracellular to periplasm
   Tolfenamic Acid M4A [extracellular] ⇌ Tolfenamic Acid M4A [periplasm]

548. N-(2-Methyl-3- Chloro-4-Hydroxyphenyl)-Anthranilic Acid  diffusion extracellular to periplasm
   N-(2-Methyl-3- Chloro-4-Hydroxyphenyl)-Anthranilic Acid [extracellular] ⇌ N-(2-Methyl-3- Chloro-4-Hydroxyphenyl)-Anthranilic Acid [periplasm]

549. Tolfenamic Acid M5A diffusion extracellular to periplasm
   Tolfenamic Acid M5A [extracellular] ⇌ Tolfenamic Acid M5A [periplasm]

550. Tolfenamic Acid M5B diffusion extracellular to periplasm
   Tolfenamic Acid M5B [extracellular] ⇌ Tolfenamic Acid M5B [periplasm]

551. N-(2-Methyl-3-Chloro-5-Hydroxyphenyl)-Anthranilic Acid  diffusion extracellular to periplasm
   N-(2-Methyl-3-Chloro-5-Hydroxyphenyl)-Anthranilic Acid [extracellular] ⇌ N-(2-Methyl-3-Chloro-5-Hydroxyphenyl)-Anthranilic Acid [periplasm]

552. N-(2-Carboxy-3-Chlorophenyl)-Anthranilic Acid  diffusion extracellular to periplasm
   N-(2-Carboxy-3-Chlorophenyl)-Anthranilic Acid [extracellular] ⇌ N-(2-Carboxy-3-Chlorophenyl)-Anthranilic Acid [periplasm]

553. N-(2-Methyl-3-Chloro-4-Metoxyphenyl)-Anthranilic Acid  diffusion extracellular to periplasm
   N-(2-Methyl-3-Chloro-4-Metoxyphenyl)-Anthranilic Acid [extracellular] ⇌ N-(2-Methyl-3-Chloro-4-Metoxyphenyl)-Anthranilic Acid [periplasm]

554. Tolfenamic Acid diffusion extracellular to periplasm
   Tolfenamic Acid [extracellular] ⇌ Tolfenamic Acid [periplasm]

555. Telmisartan Glucuronide diffusion extracellular to periplasm
   Telmisartan Glucuronide [extracellular] ⇌ Telmisartan Glucuronide [periplasm]

556. Telmisartan diffusion extracellular to periplasm
   Telmisartan [extracellular] ⇌ Telmisartan [periplasm]

557. thiomethyl-conjugate-acetaminophen diffusion extracellular to periplasm
   thiomethyl-conjugate-acetaminophen [extracellular] ⇌ thiomethyl-conjugate-acetaminophen [periplasm]

558. Tolcapone N-Acetyl Amino Glucuronide diffusion extracellular to periplasm
   Tolcapone N-Acetyl Amino Glucuronide [extracellular] ⇌ Tolcapone N-Acetyl Amino Glucuronide [periplasm]

559. Tolcapone N-Acetyl Amino Metabolite diffusion extracellular to periplasm
   Tolcapone N-Acetyl Amino Metabolite [extracellular] ⇌ Tolcapone N-Acetyl Amino Metabolite [periplasm]

560. Tolcapone Amine Glucuronide diffusion extracellular to periplasm
   Tolcapone Amine Glucuronide [extracellular] ⇌ Tolcapone Amine Glucuronide [periplasm]

561. Tolcapone Amine Derivative diffusion extracellular to periplasm
   Tolcapone Amine Derivative [extracellular] ⇌ Tolcapone Amine Derivative [periplasm]

562. Tolcapone 3-Beta-D-Glucuronide diffusion extracellular to periplasm
   Tolcapone 3-Beta-D-Glucuronide [extracellular] ⇌ Tolcapone 3-Beta-D-Glucuronide [periplasm]

563. Tolcapone diffusion extracellular to periplasm
   Tolcapone [extracellular] ⇌ Tolcapone [periplasm]

564. Tempol Hydroxylamine diffusion extracellular to periplasm
   Tempol Hydroxylamine [extracellular] ⇌ Tempol Hydroxylamine [periplasm]

565. Tempol 1-O-Glucuronide And 4-O-Glucoside diffusion extracellular to periplasm
   Tempol 1-O-Glucuronide And 4-O-Glucoside [extracellular] ⇌ Tempol 1-O-Glucuronide And 4-O-Glucoside [periplasm]

566. Tempol 4-O-Glucuronide diffusion extracellular to periplasm
   Tempol 4-O-Glucuronide [extracellular] ⇌ Tempol 4-O-Glucuronide [periplasm]

567. Tempol 4-O-Glucoside diffusion extracellular to periplasm
   Tempol 4-O-Glucoside [extracellular] ⇌ Tempol 4-O-Glucoside [periplasm]

568. Trehalose diffusion extracellular to periplasm
   Trehalose [extracellular] ⇌ Trehalose [periplasm]

569. trehalose  transport via ABC system, periplasmatic
   ATP [cytoplasm] + H2O [cytoplasm] + Trehalose [periplasm] → ADP [cytoplasm] + H+ [cytoplasm] + phosphate [cytoplasm] + Trehalose [cytoplasm]

570. thiomethyl-sulphoxide-acetaminophen-glucuronide diffusion extracellular to periplasm
   thiomethyl-sulphoxide-acetaminophen-glucuronide [extracellular] ⇌ thiomethyl-sulphoxide-acetaminophen-glucuronide [periplasm]

571. uracil diffusion extracellular to periplasm
   uracil [extracellular] ⇌ uracil [periplasm]

572. uracil transport in via proton symport, periplasmatic
   H+ [periplasm] + uracil [periplasm] → H+ [cytoplasm] + uracil [cytoplasm]

573. Uridine diffusion extracellular to periplasm
   Uridine [extracellular] ⇌ Uridine [periplasm]

574. Uridine Transport in via Proton Symport Reversible, periplasmatic
   H+ [periplasm] + Uridine [periplasm] ⇌ H+ [cytoplasm] + Uridine [cytoplasm]

575. L-valine diffusion extracellular to periplasm
   L-valine [extracellular] ⇌ L-valine [periplasm]

576. L-valine reversible transport via proton symport, periplasmatic
   H+ [periplasm] + L-valine [periplasm] ⇌ H+ [cytoplasm] + L-valine [cytoplasm]

577. Xanthine diffusion extracellular to periplasm
   Xanthine [extracellular] ⇌ Xanthine [periplasm]

578. xanthine transport in via proton symport, periplasmatic
   H+ [periplasm] + Xanthine [periplasm] → H+ [cytoplasm] + Xanthine [cytoplasm]

579. aldehydo-D-xylose diffusion extracellular to periplasm
   aldehydo-D-xylose [extracellular] ⇌ aldehydo-D-xylose [periplasm]

580. D-xylose transport via ABC system, periplasmatic
   ATP [cytoplasm] + H2O [cytoplasm] + aldehydo-D-xylose [periplasm] → ADP [cytoplasm] + H+ [cytoplasm] + phosphate [cytoplasm] + aldehydo-D-xylose [cytoplasm]

581. D-Xylose Reversible Transport, periplasmatic
   aldehydo-D-xylose [periplasm] ⇌ aldehydo-D-xylose [cytoplasm]

582. Zinc diffusion extracellular to periplasm
   Zinc [extracellular] ⇌ Zinc [periplasm]

583. zinc transport via ABC system, periplasmatic, EC 3.6.3.5
   ATP [cytoplasm] + H2O [cytoplasm] + Zinc [periplasm] → ADP [cytoplasm] + H+ [cytoplasm] + phosphate [cytoplasm] + Zinc [cytoplasm]

Subsystem: Transport, periplasmatic